Peptidoglycan biosynthesis in Propionibacterium acnes HL096PA1
Subsystem of Path2Models BMID000000142434, a genome-scale metabolic model of Propionibacterium acnes HL096PA1. It holds 14 reactions and 11 genes.
The model assigns no subsystems; reactions are grouped by the KEGG pathway of their KEGG reaction, so a group may be only a fragment of its pathway. Arrows are two-way because the pipeline did not curate directions.

- H(+) + UDP-N-acetylmuramoyl-L-alanyl-D-glutamyl-6-carboxy-L-lysyl-D-alanyl-D-alanine + ADP + phosphate <=> UDP-N-acetylmuramoyl-L-alanyl-D-gamma-glutamyl-meso-2,6-diaminoheptanedioate(4-) + ATP + D-alanyl-D-alanine in the intracellular. UDP-N-acetylmuramoyl-L-alanyl-D-glutamyl-meso-2,6-diaminoheptanedioate:D-alanyl-D-alanine ligase(ADP-forming) (EC 6.3.2.10, 6.3.2.15), encoded by PAGK_1374.
- H(+) + D-alanyl-D-alanine + ADP + phosphate <=> 2 D-alanine zwitterion + ATP in the intracellular. D-alanine:D-alanine ligase (ADP-forming) (EC 6.3.2.4), encoded by PAGK_0821 or PAGK_2246.
- H(+) + ADP + UDP-N-acetyl-alpha-D-muramoyl-L-alanyl-gamma-D-glutamyl-L-lysyl-D-alanyl-D-alanine + phosphate <=> ATP + D-alanyl-D-alanine + UDP-N-acetylmuramoyl-L-alanyl-D-gamma-glutamyl-L-lysine(3-) in the intracellular. UDP-N-acetylmuramoyl-L-alanyl-D-glutamyl-L-lysine:alanyl-D-alanine ligase (ADP-forming) (EC 6.3.2.10), encoded by PAGK_1374.
- H(+) + UDP-N-acetylmuramoyl-L-alanyl-D-gamma-glutamyl-meso-2,6-diaminoheptanedioate(4-) + ADP + phosphate <=> ATP + meso-2,6-diaminopimelic acid dizwitterion + UDP-N-acetylmuramoyl-L-alanyl-D-glutamate(4-) in the intracellular. UDP-N-acetylmuramoyl-L-alanyl-D-glutamate:(L)-meso-2,6-diaminoheptanedioate gamma-ligase (ADP-forming) (EC 6.3.2.13), encoded by PAGK_1375.
- H(+) + ADP + phosphate + UDP-N-acetylmuramoyl-L-alanyl-D-glutamate(4-) <=> UDP-N-acetylmuramoyl-L-alaninate(3-) + ATP + D-glutamate in the intracellular. UDP-N-acetylmuramoyl-L-alanine:D-glutamate ligase(ADP-forming) (EC 6.3.2.9), encoded by PAGK_1372.
- H(+) + UDP-N-acetylmuramoyl-L-alaninate(3-) + ADP + phosphate <=> ATP + L-alanine zwitterion + UDP-N-acetyl-alpha-D-muramate in the intracellular. UDP-N-acetylmuramate:L-alanine ligase (ADP-forming) (EC 6.3.2.8), encoded by PAGK_1369.
- H(+) + NADH(2-) + UDP-N-acetyl-3-O-(1-carboxylatovinyl)-alpha-D-glucosamine <=> UDP-N-acetyl-alpha-D-muramate + NAD(+) in the intracellular. UDP-N-acetylmuramate:NADP+ oxidoreductase (EC 1.1.1.158), encoded by PAGK_1809.
- H(+) + UDP-N-acetyl-3-O-(1-carboxylatovinyl)-alpha-D-glucosamine + NADPH <=> NADP(+) + UDP-N-acetyl-alpha-D-muramate in the intracellular. UDP-N-acetylmuramate:NADP+ oxidoreductase (EC 1.1.1.158), encoded by PAGK_1809.
- H2O + Undecaprenyl diphosphate <=> H(+) + ditrans,octacis-undecaprenyl phosphate + phosphate in the intracellular. undecaprenyl-diphosphate phosphohydrolase (EC 3.6.1.27), encoded by PAGK_2127.
- undecaprenyldiphosphonato-N-acetylmuramoyl-L-alanyl-D-gamma-glutamyl-L-lysyl-D-alanyl-D-alanine + UMP(2-) <=> UDP-N-acetyl-alpha-D-muramoyl-L-alanyl-gamma-D-glutamyl-L-lysyl-D-alanyl-D-alanine + ditrans,octacis-undecaprenyl phosphate in the intracellular. UDPMurAc(oyl-L-Ala-D-gamma-Glu-L-Lys-D-Ala-D-Ala):undecaprenyl-phosphate phospho-N-acetylmuramoyl-pentapeptide-transferase (EC 2.7.8.13), encoded by PAGK_1373.
- UDP-N-acetylmuramoyl-L-alanyl-D-glutamyl-6-carboxy-L-lysyl-D-alanyl-D-alanine + ditrans,octacis-undecaprenyl phosphate <=> N-acetylmuramoyl-L-alanyl-D-glutamyl-meso-2,6-diaminopimelyl-D-alanyl-D-alanine-diphosphoundecaprenol + UMP(2-) in the intracellular. UDP-N-acetylmuramoyl-L-alanyl-gamma-D-glutamyl-meso-2,6-diaminopimeloyl-D-alanyl-D-alanine:undecaprenyl-phosphate phospho-N-acetylmuramoyl-pentapeptide-transferase (EC 2.7.8.13), encoded by PAGK_1373.
- H(+) + N-acetylmuramoyl-L-alanyl-D-glutamyl-meso-2,6-diaminopimelyl-D-alanyl-D-alanine-diphosphoundecaprenyl-N-acetylglucosamine + UDP <=> N-acetylmuramoyl-L-alanyl-D-glutamyl-meso-2,6-diaminopimelyl-D-alanyl-D-alanine-diphosphoundecaprenol + UDP-N-acetyl-alpha-D-glucosamine(2-) in the intracellular. UDP-N-acetyl-D-glucosamine:undecaprenyl-diphospho-N-acetylmuramoyl-L-alanyl-gamma-D-glutamyl-meso-2,6-diaminopimeloyl-D-alanyl-D-alanine 4-beta-N-acetylglucosaminlytransferase (EC 2.4.1.227), encoded by PAGK_1370.
- UDP-N-acetyl-alpha-D-glucosamine(2-) + phosphoenolpyruvate <=> UDP-N-acetyl-3-O-(1-carboxylatovinyl)-alpha-D-glucosamine + phosphate in the intracellular. Phosphoenolpyruvate:UDP-N-acetyl-D-glucosamine 1-carboxyvinyl-transferase (EC 2.5.1.7), encoded by PAGK_0928.
- H(+) + undecaprenyldiphosphonato-N-acetyl-(N-acetylglucosaminyl)muramoyl-L-alanyl-gamma-D-glutamyl-L-lysyl-D-alanyl-D-alanine + UDP <=> undecaprenyldiphosphonato-N-acetylmuramoyl-L-alanyl-D-gamma-glutamyl-L-lysyl-D-alanyl-D-alanine + UDP-N-acetyl-alpha-D-glucosamine(2-) in the intracellular. UDP-N-acetyl-D-glucosamine:N-acetyl-alpha-D-muramyl(oyl-L-Ala-gamma-D-Glu-L-Lys-D-Ala-D-Ala)-diphosphoundecaprenol 4-beta-N-acetylglucosaminlytransferase (EC 2.4.1.227), encoded by PAGK_1370.

Genes: PAGK_1374, PAGK_1375, PAGK_1369, PAGK_1372, PAGK_0821, PAGK_2246, PAGK_0928, PAGK_1809, PAGK_2127, PAGK_1370, PAGK_1373